# De Novo Triacylglycerol Biosynthesis TG(a-21:0/18:0/15:0) (SMP0146237, PW147906)

Organism: Mus musculus
Category: Metabolite Pathway / Metabolic
Propagated by homology from PW038976

## Description
A triglyceride (TG, triacylglycerol, TAG, or triacylglyceride) is an ester derived from glycerol and three fatty acids. Triglycerides are the main constituents of body fat in humans and other animals, as well as vegetable fat. They are also present in the blood to enable the bidirectional transference of adipose fat and blood glucose from the liver, and are a major component of human skin oils. (Wikipedia) De novo biosynthesis of triglycerides is also known as the phosphatidic acid pathway, and it is mainly associated with the liver and adipose tissue. All membrane-localized enzymes are coloured dark green in the image. First, dihydroxyacetone phosphate (or glycerone phosphate) from glycolysis is used by the cytosolic enzyme glycerol-3-phosphate dehydrogenase [NAD(+)] to synthesize sn-glycerol 3-phosphate. Second, the mitochondrial outer membrane enzyme glycerol-3-phosphate acyltransferase esterifies an acyl-group to the sn-1 position of sn-glycerol 3-phosphate to form 1-acyl-sn-glycerol 3-phosphate (lysophosphatidic acid or LPA). The next three steps are localized to the endoplasmic reticulum membrane. The enzyme 1-acyl-sn-glycerol-3-phosphate acyltransferase converts LPA into phosphatidic acid (1,2-diacyl-sn-glycerol 3-phosphate) by esterifying an acyl-group to the sn-2 position of the glycerol backbone. Next, magnesium-dependent phosphatidate phosphatase catalyzes the conversion of phosphatidic acid into diacylglycerol. Last, the enzyme diacylglycerol O-acyltransferase synthesizes triacylglycerol from diacylglycerol and a fatty acyl-CoA.

## Reactions among these elements
1. Dihydroxyacetone phosphate + NADH => Glycerol 3-phosphate + NAD; catalysed by Glycerol-3-phosphate dehydrogenase [NAD(+)], cytoplasmic (Gpd1)
2. Anteisoheneicosanoyl-CoA + Glycerol 3-phosphate => Coenzyme A + LysoPA(a-21:0/0:0); catalysed by Glycerol-3-phosphate acyltransferase (Gpam)
3. LysoPA(a-21:0/0:0) + Stearoyl-CoA => Coenzyme A + PA(a-21:0/18:0); catalysed by 1-Acyl-sn-glycerol-3-phosphate acyltransferase (Agpat2)
4. PA(a-21:0/18:0) + Water => DG(a-21:0/18:0/0:0) + Phosphate; catalysed by Phosphatidate phosphatase (Lpin1)
5. DG(a-21:0/18:0/0:0) + Pentadecanoyl-CoA => TG(a-21:0/18:0/15:0) + Coenzyme A; catalysed by Diacylglycerol O-acyltransferase

## Proteins
Glycerol-3-phosphate dehydrogenase [NAD(+)], cytoplasmic (Gpd1, P13707)

## Metabolites
Anteisoheneicosanoyl-CoA; Coenzyme A; DG(a-21:0/18:0/0:0); Dihydroxyacetone phosphate; Glycerol 3-phosphate; Hydrogen Ion; LysoPA(a-21:0/0:0); NAD; NADH; PA(a-21:0/18:0); Pentadecanoyl-CoA; Phosphate; Stearoyl-CoA; TG(a-21:0/18:0/15:0); Water

## References
PMID 3027100, PMID 3755721, PMID 3015943, PMID 1721057, PMID 16682971, PMID 16141072, PMID 9299423, PMID 14656967, PMID 15367102, PMID 11792863, PMID 11138012, PMID 9789033